One subsystem of Lactobacillus salivarius SMXD51 (Tjmoutinho/Lactobacillus), a genome-scale metabolic model of Ligilactobacillus salivarius SMXD51: 7 reactions and 4 genes.
The model file names no subsystems; reactions are grouped by the subsystem or pathway that their identifiers have in BiGG, VMH, KEGG or MetaCyc, so a group may be only a fragment of its pathway.

1. N6-Acetyl-LL-2,6-diaminoheptanedioate amidohydrolase, EC 3.5.1.47
   H2O + N-acetyl-LL-2,6-diaminopimelate ⇌ Acetate + LL-2,6-Diaminopimelate  (cytosol)
   Genes: 1108963_._3_._peg_._1462

2. LL-2,6-Diaminoheptanedioate 2-epimerase, EC 5.1.1.7
   LL-2,6-Diaminopimelate ⇌ meso-2,6-Diaminopimelate  (cytosol)
   Genes: 1108963_._3_._peg_._1781

3. meso-2,6-diaminoheptanedioate carboxy-lyase (L-lysine-forming), EC 4.1.1.20
   H+ + meso-2,6-Diaminopimelate ⇌ CO2 + L-Lysine  (cytosol)
   Genes: 1108963_._3_._peg_._709

4. UDP-N-acetylmuramoyl-L-alanyl-D-glutamate:(L)-meso-2,6-diaminoheptanedioate gamma-ligase (ADP-forming), EC 6.3.2.13
   ATP + meso-2,6-Diaminopimelate + UDP-N-acetylmuramoyl-L-alanyl-D-glutamate → ADP + Phosphate + H+ + UDP-N-acetylmuramoyl-L-alanyl-D-gamma-glutamyl-meso-2-6-diaminopimelate  (cytosol)

5. UDP-N-acetylmuramoyl-L-alanyl-D-glutamyl-meso-2,6-diaminoheptanedioate:D-alanyl-D-alanine ligase(ADP-forming), EC 6.3.2.10, 6.3.2.15
   ATP + Ala-Ala + UDP-N-acetylmuramoyl-L-alanyl-D-gamma-glutamyl-meso-2-6-diaminopimelate → ADP + Phosphate + H+ + UDP-N-acetylmuramoyl-L-alanyl-D-glutamyl-6-carboxy-L-lysyl-D-alanyl- D-alanine  (cytosol)

6. rxn03012, EC 3.5.99.-
   L-2-Amino-6-oxopimelate → H2O + H+ + tetrahydrodipicolinate  (cytosol)

7. Acetyl-CoA:L-2,3,4,5-tetrahydrodipicolinate N2-acetyltransferase, EC 2.3.1.89
   H2O + Acetyl-CoA + tetrahydrodipicolinate ⇌ CoA + L-2-Acetamido-6-oxopimelate  (cytosol)
   Genes: 1108963_._3_._peg_._1461

Genes: 1108963_._3_._peg_._1461, 1108963_._3_._peg_._1781, 1108963_._3_._peg_._1462, 1108963_._3_._peg_._709

Subsystem: Lysine biosynthesis